lane121s003951_bin.1.p (franciscozorrilla/soil_auxo): Central Metabolism
Organism: an organism or community that the file does not name
3 reactions and 4 genes.
The model file names no subsystems; reactions are grouped by the subsystem or pathway that their identifiers have in BiGG, VMH, KEGG or MetaCyc, so a group may be only a fragment of its pathway.

- Butanoyl-CoA <-> Isobutyryl-CoA in the cytosol. Isobutyryl-CoA mutase (EC 5.4.99.13), no gene assigned. Rhea 13141, 13142; KEGG R01181; MetaNetX MNXR100777.
- Myo-Inositol + NAD+ -> 2-Inosose + H+ + NADH in the cytosol. Inositol 2-dehydrogenase (EC 1.1.1.18), encoded by NODE_26_length_72439_cov_154_959855_57 or NODE_30_length_35333_cov_178_012225_2 or NODE_8_length_162259_cov_158_311724_29. Rhea 16949, 16950; KEGG R01183; MetaNetX MNXR100842.
- Acetoacetate + Succinyl-CoA <-> Acetoacetyl-CoA + Succinate in the cytosol. 3-oxoacid CoA-transferase (Succinyl-CoA: acetoacetate) (EC 2.8.3.5), encoded by NODE_1_length_525736_cov_128_760177_372. Rhea 25480, 25481; KEGG R00410; MetaNetX MNXR102148.

Genes: NODE_26_length_72439_cov_154_959855_57, NODE_30_length_35333_cov_178_012225_2, NODE_8_length_162259_cov_158_311724_29, NODE_1_length_525736_cov_128_760177_372